Glutathione metabolism in Salmonella enterica subsp enterica serovar Montevideo str SARB31
Subsystem of AGORA2 Salmonella enterica subsp enterica serovar Montevideo str SARB31, a genome-scale metabolic model of Salmonella enterica subsp enterica serovar Montevideo str SARB31, version 2.01. It holds 13 reactions and 24 genes.

1. Alanyl Aminopeptidase (Cys-Gly) (AMPTASECG), EC 3.4.11.1, 3.4.11.2, 3.4.11.23, 3.4.13.-, 3.4.13.18
   L-cysteinylglycine + H2O => L-cysteine + Glycine  (cytosol)
   Genes: (WP_001018214.1 or SEEM031_RS37645) or SEEM031_RS31660 or SEEM031_RS28050 or SEEM031_RS44510 or SEEM031_RS27185 or (WP_000133546.1 or SEEM031_RS23885) or (SEEM031_RS27185 or SEEM031_RS31475)

2. Gamma-Glutamylcysteine Synthetase (GLUCYS), EC 6.3.2.2
   ATP + L-cysteine + L-glutamate => ADP + gamma-L-Glutamyl-L-cysteine + H+ + phosphate  (cytosol)
   Genes: WP_000611821.1 or SEEM031_RS36435 or WP_001196912.1

3. Glutathione Synthetase (GTHS), EC 6.3.2.3
   ATP + gamma-L-Glutamyl-L-cysteine + Glycine => ADP + Reduced glutathione + H+ + phosphate  (cytosol)
   Genes: WP_000593248.1 or SEEM031_RS24090

4. Glutathione: 15-HPETE oxidoreductase (GOR)
   15(S)-HPETE(1-) + 2 Reduced glutathione <=> Oxidized glutathione + H2O + (15S)-15-Hydroxy-5,8,11-cis-13-trans-eicosatetraenoate  (cytosol)
   Genes: SEEM031_RS35920 or WP_001181570.1

5. glutathione disulfide reductase (GTHRD), EC 1.8.1.7
   2 Reduced glutathione + NADP+ <=> Oxidized glutathione + H+ + NADPH  (cytosol)
   Genes: SEEM031_RS30605

6. Glutathione Peroxidase (GTHP), EC 1.11.1.9
   2 Reduced glutathione + Hydrogen peroxide => Oxidized glutathione + 2 H2O  (cytosol)
   Genes: (SEEM031_RS35920 or WP_001181570.1) or (SEEM031_RS35920 or WP_001181570.1)

7. Glutathione:poly(4-glutamyl-cysteinyl)glycine 4-glutamylcysteinyltransferase (PGCGGCT)
   (gamma-Glutamylcysteine)n-glycine + Reduced glutathione <=> [Glu(-Cys)]n+1-Gly + Glycine  (cytosol)
   Genes: WP_000805099.1

8. (5-L-Glutamyl)-L-Amino-Acid 5-Glutamyltransferase (Cyclizing) (r0568), EC 2.3.2.4
   gamma-L-Glutamyl-L-cysteine => 5-oxoprolinate + L-cysteine  (cytosol)
   Genes: WP_001219167.1

9. 5-Oxoproline Amidohydrolase (ATP-Hydrolysing) (Ir) (OPAHir), EC 3.5.2.9
   5-oxoprolinate + ATP + 2 H2O => ADP + L-glutamate + H+ + phosphate  (cytosol)
   Genes: WP_000105550.1 or SEEM031_RS24135

10. (5-Glutamyl)-peptide:amino-acid 5-glutamyltransferase (5GLUP5T1), EC 2.3.2.2
   L-3-Cyanoalanine + L-glutamate + H+ <=> gamma-Glutamyl-beta-cyanoalanine + H2O  (cytosol)
   Genes: SEEM031_RS30385

11. (5-Glutamyl)-peptide:amino-acid 5-glutamyltransferase (5GLUP5T2), EC 2.3.2.2
   L-3-Cyanoalanine + L-glutamate + 2 H+ => gamma-Glutamyl-3-aminopropiononitrile + CO2 + H2O  (cytosol)
   Genes: SEEM031_RS30385

12. Gamma-glutamyltransferase (GGTA), EC 2.3.2.2
   L-cysteinylglycine + L-glutamate => Reduced glutathione + H2O  (cytosol)
   Genes: SEEM031_RS30385

13. trypanothione:hydroperoxide oxidoreductase (TPTHOR)
   N1,N8-Bis(glutathionyl)spermidine + Hydroperoxide <=> H2O + ROH + Trypanothione disulfide  (cytosol)
   Genes: WP_000152317.1 or WP_001068686.1

Genes: SEEM031_RS30385, WP_001018214.1, SEEM031_RS37645, SEEM031_RS31660, SEEM031_RS28050, SEEM031_RS44510, SEEM031_RS27185, WP_000133546.1, SEEM031_RS23885, SEEM031_RS31475, WP_000611821.1, SEEM031_RS36435, WP_001196912.1, SEEM031_RS35920, WP_001181570.1, SEEM031_RS30605, WP_000593248.1, SEEM031_RS24090, WP_000105550.1, SEEM031_RS24135, WP_000805099.1, WP_000152317.1, WP_001068686.1, WP_001219167.1